# Sulfur cycle - Microbacterium sp. PAMC 28756
KEGG pathway mip01320
Organism: Microbacterium sp. PAMC 28756 (Prokaryotes > Bacteria > Actinomycetota > Microbacterium)
Genes are placed on KEGG's reference pathway by orthology. The organism may not use every step.
Class: Pathway map

Sulfur is one of the six most common chemical elements CHNOPS that constitute living organisms. This map shows a biogeochemical cycle of sulfur compounds and how different microorganisms are responsible for chemical transformations under different environments including atmospheric, hydrospheric and lithospheric environments. Details of chemical reactions and responsible enzymes are shown in map00920 for Sulfur metabolism. Here chemical transformations are represented by KEGG modules, including sulfur reduction from elemental sulfur to hydrogen sulfide by sulfur-reducing bacteria and archaea, sulfide oxidation from hydrogen sulfide to elemental sulfur by sulfur-oxidizing phototrophs, sulfur oxidataion from thiosulfate to sulfate by sulfur-oxidizing chemotrophs, dissimilatory sulfate reduction by sulfate-reducing bacteria and archaea, and assimilatory sulfate reduction by both prokaryotes and eukaryotes excluding animals.

## Reactions
* Hydrogen sulfide => L-Cysteine. O-Acetyl-L-serine + Hydrogen sulfide <=> L-Cysteine + Acetate (R00897, EC 2.5.1.47). Catalysed by cysteine synthase: AXH82_04550, AXH82_13145.

## Modules complete in this genome
* Cysteine biosynthesis, serine => cysteine (M00021)
